# Cardiolipin Biosynthesis CL(20:2(11Z,14Z)/14:0/20:4(5Z,8Z,11Z,14Z)/18:1(9Z)) (SMP0228962, PW230696)

Organism: Homo sapiens
Category: Metabolite Pathway / Metabolic

## Description
Cardiolipin (CL) is an important component of the inner mitochondrial membrane where it constitutes about 20% of the total lipid composition. It is essential for the optimal function of numerous enzymes that are involved in mitochondrial energy metabolism (Wikipedia). Cardiolipin biosynthesis occurs mainly in the mitochondria, but there also exists an alternative synthesis route for CDP-diacylglycerol that takes place in the endoplasmic reticulum. This second route may supplement this pathway. All membrane-localized enzymes are coloured dark green in the image. First, dihydroxyacetone phosphate (or glycerone phosphate) from glycolysis is used by the cytosolic enzyme glycerol-3-phosphate dehydrogenase [NAD(+)] to synthesize sn-glycerol 3-phosphate. Second, the mitochondrial outer membrane enzyme glycerol-3-phosphate acyltransferase esterifies an acyl-group to the sn-1 position of sn-glycerol 3-phosphate to form 1-acyl-sn-glycerol 3-phosphate (lysophosphatidic acid or LPA). Third, the enzyme 1-acyl-sn-glycerol-3-phosphate acyltransferase converts LPA into phosphatidic acid (PA or 1,2-diacyl-sn-glycerol 3-phosphate) by esterifying an acyl-group to the sn-2 position of the glycerol backbone. PA is then transferred to the inner mitochondrial membrane to continue cardiolipin synthesis. Fourth, magnesium-dependent phosphatidate cytidylyltransferase catalyzes the conversion of PA into CDP-diacylglycerol. Fifth, CDP-diacylglycerol--glycerol-3-phosphate 3-phosphatidyltransferase synthesizes phosphatidylglycerophosphate (PGP). Sixth, phosphatidylglycerophosphatase and protein-tyrosine phosphatase dephosphorylates PGP to form phosphatidylglycerol (PG). Last, cardiolipin synthase catalyzes the synthesis of cardiolipin by transferring a phosphatidyl group from a second CDP-diacylglycerol to PG. It requires a divalent metal cation cofactor.

## Reactions among these elements
1. Dihydroxyacetone phosphate + NADH => Glycerol 3-phosphate + NAD; catalysed by Glycerol-3-phosphate dehydrogenase [NAD(+)], cytoplasmic (GPD1)
2. Eicosadienoyl-CoA + Glycerol 3-phosphate => Coenzyme A + LysoPA(20:2(11Z,14Z)/0:0); catalysed by Glycerol-3-phosphate acyltransferase (GPAM)

## Proteins
Glycerol-3-phosphate dehydrogenase [NAD(+)], cytoplasmic (GPD1, P21695); 1-Acyl-sn-glycerol-3-phosphate acyltransferase epsilon (AGPAT5, Q9NUQ2); Phosphatidate cytidylyltransferase 2 (CDS2, O95674); CDP-diacylglycerol--glycerol-3-phosphate 3-phosphatidyltransferase, mitochondrial (PGS1, Q32NB8); Phosphatidylglycerophosphatase and protein-tyrosine phosphatase 1 (PTPMT1, Q8WUK0); Cardiolipin synthase (CRLS1, Q9UJA2); Glycerol-3-phosphate acyltransferase

## Genes in the diagram
GPAM

## Metabolites
CDP-DG(20:4(5Z,8Z,11Z,14Z)/18:1(9Z)); Coenzyme A; Cytidine monophosphate; Cytidine triphosphate; Dihydroxyacetone phosphate; Eicosadienoyl-CoA; Glycerol 3-phosphate; Hydrogen Ion; LysoPA(20:2(11Z,14Z)/0:0); NAD; NADH; PA(20:2(11Z,14Z)/14:0); PG(16:0/16:0); Phosphate; Pyrophosphate; Tetradecanoyl-CoA ; Water

## References
PMID 16678169, PMID 21173190, PMID 22409430, PMID 18238778, PMID 16460752, PMID 24549054, PMID 7772607, PMID 14702039, PMID 17974005